Fatty acid synthesis in Mus musculus (part 2 of 9)
Subsystem of Post-synaptic neuron GSMM (SchroederLabWSU/ecMMU1868-TPS), a genome-scale metabolic model of Mus musculus. It holds 1091 reactions and 60 genes.

- Coenzyme A + Proton + Nervonic Acid + 0.910841 prot_standard → Water + Cis-15-Tetracosenoyl Coenzyme A in the cytoplasm. RE3237 (reversible), no gene assigned.
- Docosenoyl Coenzyme A + Proton + Malonyl Coenzyme A + 126.465 prot_A0A0G2JGX5 → 3-Oxo-Cis-15-Tetracosaenoyl Coenzyme A + Carbon Dioxide + Coenzyme A in the cytoplasm. RE3226, encoded by Elovl6.
- Docosenoyl Coenzyme A + Proton + Malonyl Coenzyme A + 0.533462 prot_D3Z136 → 3-Oxo-Cis-15-Tetracosaenoyl Coenzyme A + Carbon Dioxide + Coenzyme A in the cytoplasm. RE3226, encoded by Elovl5.
- Docosenoyl Coenzyme A + Proton + Malonyl Coenzyme A + 1.59537 prot_A0A0R4J1P7 → 3-Oxo-Cis-15-Tetracosaenoyl Coenzyme A + Carbon Dioxide + Coenzyme A in the cytoplasm. RE3226, encoded by Elovl2.
- Docosenoyl Coenzyme A + Nicotinamide Adenine Dinucleotide Phosphate + 0.910841 prot_standard → Trans,Cis-2,13-Docosadienoyl Coenzyme A + Proton + Nicotinamide Adenine Dinucleotide Phosphate - Reduced in the cytoplasm. RE3232 (reversible), no gene assigned.
- Docosenoyl Coenzyme A + Water + 0.910841 prot_standard → Coenzyme A + 13-Docosenoate + Proton in the cytoplasm. RE3239, no gene assigned.
- Adenosine Triphosphate + Coenzyme A + 13-Docosenoate + 1.50764 prot_Q9QUJ7 → Docosenoyl Coenzyme A + Adenosine Monophosphate + Diphosphate in the cytoplasm. Long-Chain-Fatty-Acid Coenzyme A Ligase, encoded by Acsl4.
- Adenosine Triphosphate + Coenzyme A + 13-Docosenoate + 386.645 prot_D3YZ56 → Docosenoyl Coenzyme A + Adenosine Monophosphate + Diphosphate in the cytoplasm. Long-Chain-Fatty-Acid Coenzyme A Ligase, encoded by Acsbg1.
- Adenosine Triphosphate + Coenzyme A + 13-Docosenoate + 14.3669 prot_D3Z4I4 → Docosenoyl Coenzyme A + Adenosine Monophosphate + Diphosphate in the cytoplasm. Long-Chain-Fatty-Acid Coenzyme A Ligase, encoded by Acsl3.
- Adenosine Triphosphate + Coenzyme A + 13-Docosenoate + 9.04216 prot_Q2XU92 → Docosenoyl Coenzyme A + Adenosine Monophosphate + Diphosphate in the cytoplasm. Long-Chain-Fatty-Acid Coenzyme A Ligase, encoded by Acsbg2.
- Adenosine Triphosphate + Coenzyme A + 13-Docosenoate + 5.5421 prot_O35488 → Docosenoyl Coenzyme A + Adenosine Monophosphate + Diphosphate in the cytoplasm. Long-Chain-Fatty-Acid Coenzyme A Ligase, encoded by Slc27a2.
- Adenosine Triphosphate + Coenzyme A + 13-Docosenoate + 0.00151309 prot_A0A1B0GRS8 → Docosenoyl Coenzyme A + Adenosine Monophosphate + Diphosphate in the cytoplasm. Long-Chain-Fatty-Acid Coenzyme A Ligase, encoded by Acsl1.
- Adenosine Triphosphate + Coenzyme A + 13-Docosenoate + 9.34967 prot_B1ARG5 → Docosenoyl Coenzyme A + Adenosine Monophosphate + Diphosphate in the cytoplasm. Long-Chain-Fatty-Acid Coenzyme A Ligase, encoded by Acsl6.
- Adenosine Triphosphate + Coenzyme A + 13-Docosenoate + 2457.99 prot_A0A286YCF3 → Docosenoyl Coenzyme A + Adenosine Monophosphate + Diphosphate in the cytoplasm. Long-Chain-Fatty-Acid Coenzyme A Ligase, encoded by Acsl5.
- Coenzyme A + 13-Docosenoate + Proton + 0.910841 prot_standard → Docosenoyl Coenzyme A + Water in the cytoplasm. RE3239 (reversible), no gene assigned.
- 11Z-Eicosenoyl Coenzyme A + Proton + Malonyl Coenzyme A + 126.465 prot_A0A0G2JGX5 → 3-Oxo-13Cis-Docosenoyl Coenzyme A + Carbon Dioxide + Coenzyme A in the cytoplasm. RE3225, encoded by Elovl6.
- 11Z-Eicosenoyl Coenzyme A + Proton + Malonyl Coenzyme A + 0.533462 prot_D3Z136 → 3-Oxo-13Cis-Docosenoyl Coenzyme A + Carbon Dioxide + Coenzyme A in the cytoplasm. RE3225, encoded by Elovl5.
- 11Z-Eicosenoyl Coenzyme A + Proton + Malonyl Coenzyme A + 1.59537 prot_A0A0R4J1P7 → 3-Oxo-13Cis-Docosenoyl Coenzyme A + Carbon Dioxide + Coenzyme A in the cytoplasm. RE3225, encoded by Elovl2.
- 11Z-Eicosenoyl Coenzyme A + Nicotinamide Adenine Dinucleotide Phosphate + 0.910841 prot_standard → Trans,Cis-2,11-Eicosadienoyl Coenzyme A + Proton + Nicotinamide Adenine Dinucleotide Phosphate - Reduced in the cytoplasm. RE3229 (reversible), no gene assigned.
- 11Z-Eicosenoyl Coenzyme A + Water + 0.910841 prot_standard → 11-Cis-Eicosenoate + Coenzyme A + Proton in the cytoplasm. RE3238, no gene assigned.
- 11-Cis-Eicosenoate + Adenosine Triphosphate + Coenzyme A + 1.50764 prot_Q9QUJ7 → 11Z-Eicosenoyl Coenzyme A + Adenosine Monophosphate + Diphosphate in the cytoplasm. Long-Chain-Fatty-Acid Coenzyme A Ligase, encoded by Acsl4.
- 11-Cis-Eicosenoate + Adenosine Triphosphate + Coenzyme A + 386.645 prot_D3YZ56 → 11Z-Eicosenoyl Coenzyme A + Adenosine Monophosphate + Diphosphate in the cytoplasm. Long-Chain-Fatty-Acid Coenzyme A Ligase, encoded by Acsbg1.
- 11-Cis-Eicosenoate + Adenosine Triphosphate + Coenzyme A + 14.3669 prot_D3Z4I4 → 11Z-Eicosenoyl Coenzyme A + Adenosine Monophosphate + Diphosphate in the cytoplasm. Long-Chain-Fatty-Acid Coenzyme A Ligase, encoded by Acsl3.
- 11-Cis-Eicosenoate + Adenosine Triphosphate + Coenzyme A + 9.02083 prot_Q2XU92 → 11Z-Eicosenoyl Coenzyme A + Adenosine Monophosphate + Diphosphate in the cytoplasm. Long-Chain-Fatty-Acid Coenzyme A Ligase, encoded by Acsbg2.
- 11-Cis-Eicosenoate + Adenosine Triphosphate + Coenzyme A + 5.5421 prot_O35488 → 11Z-Eicosenoyl Coenzyme A + Adenosine Monophosphate + Diphosphate in the cytoplasm. Long-Chain-Fatty-Acid Coenzyme A Ligase, encoded by Slc27a2.
- 11-Cis-Eicosenoate + Adenosine Triphosphate + Coenzyme A + 0.00151309 prot_A0A1B0GRS8 → 11Z-Eicosenoyl Coenzyme A + Adenosine Monophosphate + Diphosphate in the cytoplasm. Long-Chain-Fatty-Acid Coenzyme A Ligase, encoded by Acsl1.
- 11-Cis-Eicosenoate + Adenosine Triphosphate + Coenzyme A + 9.34967 prot_B1ARG5 → 11Z-Eicosenoyl Coenzyme A + Adenosine Monophosphate + Diphosphate in the cytoplasm. Long-Chain-Fatty-Acid Coenzyme A Ligase, encoded by Acsl6.
- 11-Cis-Eicosenoate + Adenosine Triphosphate + Coenzyme A + 2457.99 prot_A0A286YCF3 → 11Z-Eicosenoyl Coenzyme A + Adenosine Monophosphate + Diphosphate in the cytoplasm. Long-Chain-Fatty-Acid Coenzyme A Ligase, encoded by Acsl5.
- 11-Cis-Eicosenoate + Coenzyme A + Proton + 0.910841 prot_standard → 11Z-Eicosenoyl Coenzyme A + Water in the cytoplasm. RE3238 (reversible), no gene assigned.
- Proton + Malonyl Coenzyme A + Octadecenoyl Coenzyme A (N-C18:1 Coenzyme A) + 126.465 prot_A0A0G2JGX5 → 3-Oxo-11-Cis-Eicosenoyl Coenzyme A + Carbon Dioxide + Coenzyme A in the cytoplasm. RE3224, encoded by Elovl6.
- Proton + Malonyl Coenzyme A + Octadecenoyl Coenzyme A (N-C18:1 Coenzyme A) + 0.533462 prot_D3Z136 → 3-Oxo-11-Cis-Eicosenoyl Coenzyme A + Carbon Dioxide + Coenzyme A in the cytoplasm. RE3224, encoded by Elovl5.
- Proton + Malonyl Coenzyme A + Octadecenoyl Coenzyme A (N-C18:1 Coenzyme A) + 1.59537 prot_A0A0R4J1P7 → 3-Oxo-11-Cis-Eicosenoyl Coenzyme A + Carbon Dioxide + Coenzyme A in the cytoplasm. RE3224, encoded by Elovl2.
- Nicotinamide Adenine Dinucleotide Phosphate + Octadecenoyl Coenzyme A (N-C18:1 Coenzyme A) + 0.910841 prot_standard → Trans,Cis-2,9-Octadecadienoyl Coenzyme A + Proton + Nicotinamide Adenine Dinucleotide Phosphate - Reduced in the cytoplasm. RE3244 (reversible), no gene assigned.
- Proton + Palmitoleyl Coenzyme A + Malonyl Coenzyme A + 46.5924 prot_A0A0G2JGX5 → 3-Oxo-Cis-9-Octadecenoyl Coenzyme A + Carbon Dioxide + Coenzyme A in the cytoplasm. RE3241, encoded by Elovl6.
- Proton + Palmitoleyl Coenzyme A + Malonyl Coenzyme A + 0.186937 prot_D3Z136 → 3-Oxo-Cis-9-Octadecenoyl Coenzyme A + Carbon Dioxide + Coenzyme A in the cytoplasm. RE3241, encoded by Elovl5.
- Proton + Palmitoleyl Coenzyme A + Malonyl Coenzyme A + 0.663146 prot_A0A0R4J1P7 → 3-Oxo-Cis-9-Octadecenoyl Coenzyme A + Carbon Dioxide + Coenzyme A in the cytoplasm. RE3241, encoded by Elovl2.
- Proton + Nicotinamide Adenine Dinucleotide Phosphate - Reduced + Oxygen + Palmitoyl Coenzyme A (N-C16:0 Coenzyme A) + 10428.4 prot_P13516 → 2 Water + Palmitoleyl Coenzyme A + Nicotinamide Adenine Dinucleotide Phosphate in the cytoplasm. Palmitoyl CoA desaturase  n C160CoA   n C161CoA (EC 1.14.19.1), encoded by Scd1.
- Proton + Nicotinamide Adenine Dinucleotide Phosphate - Reduced + Oxygen + Palmitoyl Coenzyme A (N-C16:0 Coenzyme A) → 2 Water + Palmitoleyl Coenzyme A + Nicotinamide Adenine Dinucleotide Phosphate in the cytoplasm. Palmitoyl CoA desaturase  n C160CoA   n C161CoA (EC 1.14.19.1), encoded by Gm8091.
- 3 Proton + Malonyl Coenzyme A + 2 Nicotinamide Adenine Dinucleotide Phosphate - Reduced + Palmitoyl Coenzyme A (N-C16:0 Coenzyme A) + 0.137239 prot_A0A0U1RNJ1 → Carbon Dioxide + Coenzyme A + Water + 2 Nicotinamide Adenine Dinucleotide Phosphate + Stearoyl Coenzyme A (N-C18:0 Coenzyme A) in the cytoplasm. Fatty acyl CoA synthase  n C180CoA (EC 2.3.1.86), encoded by Fasn.
- Proton + Nicotinamide Adenine Dinucleotide - Reduced + Oxygen + 10428.4 prot_P13516 + Stearoyl Coenzyme A (N-C18:0 Coenzyme A) → 2 Water + Nicotinamide Adenine Dinucleotide + 11-Octadecenoyl Coenzyme A in the cytoplasm. Stearoyl Coenzyme A Desaturase (N-C18:0CoA -> N-C18:1CoA), encoded by Scd1.
- Proton + Nicotinamide Adenine Dinucleotide - Reduced + Oxygen + 11-Octadecenoyl Coenzyme A + 377.305 prot_F2WWK5 → 2 Water + (6Z,9Z)-Octadecadienoyl Coenzyme A + Nicotinamide Adenine Dinucleotide in the cytoplasm. Fatty Acyl Coenzyme A Desaturase (N-C18:1CoA -> N-C18:2CoA), encoded by Fads2.
- Proton + Nicotinamide Adenine Dinucleotide - Reduced + Oxygen + 10428.4 prot_P13516 + Stearoyl Coenzyme A (N-C18:0 Coenzyme A) → 2 Water + Nicotinamide Adenine Dinucleotide + Octadecenoyl Coenzyme A (N-C18:1 Coenzyme A) in the cytoplasm. Stearoyl-CoA desaturase (n-C18:0CoA -> n-C18:1CoA), encoded by Scd1.
- Proton + Nicotinamide Adenine Dinucleotide - Reduced + Oxygen + 10428.4 prot_P13516 + Stearoyl Coenzyme A (N-C18:0 Coenzyme A) → 2 Water + Nicotinamide Adenine Dinucleotide + (2E)-Octadecenoyl Coenzyme A in the cytoplasm. Stearoyl-CoA desaturase (n-C18:0CoA -> n-C18:1CoA), encoded by Scd1.
- Proton + Nicotinamide Adenine Dinucleotide - Reduced + Oxygen + (2E)-Octadecenoyl Coenzyme A + 377.305 prot_F2WWK5 → 2 Water + (6Z,9Z)-Octadecadienoyl Coenzyme A + Nicotinamide Adenine Dinucleotide in the cytoplasm. Fatty acyl-CoA desaturase (n-C18:1CoA -> n-C18:2CoA), encoded by Fads2.
- Proton + Nicotinamide Adenine Dinucleotide Phosphate - Reduced + (2E)-Octadecenoyl Coenzyme A + 0.910841 prot_standard → Nicotinamide Adenine Dinucleotide Phosphate + Stearoyl Coenzyme A (N-C18:0 Coenzyme A) in the cytoplasm. Trans-2-enoyl-CoA reductase (18:0) (NADPH) (EC 1.3.1.38, 1.3.1.93), no gene assigned.
- Proton + Nicotinamide Adenine Dinucleotide Phosphate - Reduced + Oxygen + 10428.4 prot_P13516 + Stearoyl Coenzyme A (N-C18:0 Coenzyme A) → 2 Water + Nicotinamide Adenine Dinucleotide Phosphate + Octadecenoyl Coenzyme A (N-C18:1 Coenzyme A) in the cytoplasm. Stearoyl CoA desaturase  n C180CoA   n C181CoA (EC 1.14.19.1), encoded by Scd1.
- Proton + Nicotinamide Adenine Dinucleotide Phosphate - Reduced + Oxygen + Stearoyl Coenzyme A (N-C18:0 Coenzyme A) → 2 Water + Nicotinamide Adenine Dinucleotide Phosphate + Octadecenoyl Coenzyme A (N-C18:1 Coenzyme A) in the cytoplasm. Stearoyl CoA desaturase  n C180CoA   n C181CoA (EC 1.14.19.1), encoded by Gm8091.
- Proton + Nicotinamide Adenine Dinucleotide Phosphate - Reduced + Oxygen + 67.0795 prot_Q80UG1 + Stearoyl Coenzyme A (N-C18:0 Coenzyme A) → 2 Water + Nicotinamide Adenine Dinucleotide Phosphate + Octadecenoyl Coenzyme A (N-C18:1 Coenzyme A) in the cytoplasm. Stearoyl CoA desaturase  n C180CoA   n C181CoA (EC 1.14.19.1), encoded by Fads6.
- Nicotinamide Adenine Dinucleotide Phosphate + 0.910841 prot_standard + Stearoyl Coenzyme A (N-C18:0 Coenzyme A) → Proton + Nicotinamide Adenine Dinucleotide Phosphate - Reduced + (2E)-Octadecenoyl Coenzyme A in the cytoplasm. Trans-2-enoyl-CoA reductase (18:0) (NADPH) (reversible) (EC 1.3.1.38, 1.3.1.93), no gene assigned.
- Water + 0.145987 prot_B2RTE4 + Stearoyl Coenzyme A (N-C18:0 Coenzyme A) → Coenzyme A + Proton + Octadecanoate (N-C18:0) in the cytoplasm. Fatty-acid-CoA thioesterase (octadecanoate) (EC 3.1.2.2), encoded by Acot6.
- Coenzyme A + Proton + Octadecanoate (N-C18:0) + 2.2335 prot_B2RTE4 → Water + Stearoyl Coenzyme A (N-C18:0 Coenzyme A) in the cytoplasm. Fatty-acid-CoA thioesterase (octadecanoate) (reversible) (EC 3.1.2.2), encoded by Acot6.
- Water + 0.0973861 prot_A0A1Y7VMZ4 + Stearoyl Coenzyme A (N-C18:0 Coenzyme A) → Coenzyme A + Proton + Octadecanoate (N-C18:0) in the cytoplasm. Fatty-acid-CoA thioesterase (octadecanoate) (EC 3.1.2.2), encoded by Acot3.
- Coenzyme A + Proton + Octadecanoate (N-C18:0) + 0.565396 prot_A0A1Y7VMZ4 → Water + Stearoyl Coenzyme A (N-C18:0 Coenzyme A) in the cytoplasm. Fatty-acid-CoA thioesterase (octadecanoate) (reversible) (EC 3.1.2.2), encoded by Acot3.
- Water + 0.145091 prot_Q91X34 + Stearoyl Coenzyme A (N-C18:0 Coenzyme A) → Coenzyme A + Proton + Octadecanoate (N-C18:0) in the cytoplasm. Fatty-acid-CoA thioesterase (octadecanoate) (EC 3.1.2.2), encoded by Baat.
- Coenzyme A + Proton + Octadecanoate (N-C18:0) + 0.145091 prot_Q91X34 → Water + Stearoyl Coenzyme A (N-C18:0 Coenzyme A) in the cytoplasm. Fatty-acid-CoA thioesterase (octadecanoate) (reversible) (EC 3.1.2.2), encoded by Baat.
- Proton + Nicotinamide Adenine Dinucleotide Phosphate - Reduced + Oxygen + 10428.4 prot_P13516 + Stearoyl Coenzyme A (N-C18:0 Coenzyme A) → 13Z-Octadecenoyl Coenzyme A + 2 Water + Nicotinamide Adenine Dinucleotide Phosphate in the cytoplasm. Stearoyl Coenzyme A 9-Desaturase, encoded by Scd1.
- Proton + Nicotinamide Adenine Dinucleotide Phosphate - Reduced + Oxygen + Stearoyl Coenzyme A (N-C18:0 Coenzyme A) → 13Z-Octadecenoyl Coenzyme A + 2 Water + Nicotinamide Adenine Dinucleotide Phosphate in the cytoplasm. Stearoyl Coenzyme A 9-Desaturase, encoded by Gm8091.
- Proton + Nicotinamide Adenine Dinucleotide Phosphate - Reduced + Oxygen + 10428.4 prot_P13516 + Stearoyl Coenzyme A (N-C18:0 Coenzyme A) → 2 Water + Nicotinamide Adenine Dinucleotide Phosphate + 11Z-Octadecenoyl Coenzyme A in the cytoplasm. Stearoyl Coenzyme A 9-Desaturase, encoded by Scd1.
- Proton + Nicotinamide Adenine Dinucleotide Phosphate - Reduced + Oxygen + Stearoyl Coenzyme A (N-C18:0 Coenzyme A) → 2 Water + Nicotinamide Adenine Dinucleotide Phosphate + 11Z-Octadecenoyl Coenzyme A in the cytoplasm. Stearoyl Coenzyme A 9-Desaturase, encoded by Gm8091.
- Proton + Nicotinamide Adenine Dinucleotide Phosphate - Reduced + Oxygen + 10428.4 prot_P13516 + Stearoyl Coenzyme A (N-C18:0 Coenzyme A) → 9E-Octadecenoic Acid + 2 Water + Nicotinamide Adenine Dinucleotide Phosphate in the cytoplasm. Stearoyl Coenzyme A 9-Desaturase, encoded by Scd1.
- Proton + Nicotinamide Adenine Dinucleotide Phosphate - Reduced + Oxygen + Stearoyl Coenzyme A (N-C18:0 Coenzyme A) → 9E-Octadecenoic Acid + 2 Water + Nicotinamide Adenine Dinucleotide Phosphate in the cytoplasm. Stearoyl Coenzyme A 9-Desaturase, encoded by Gm8091.
- Proton + Nicotinamide Adenine Dinucleotide Phosphate - Reduced + Oxygen + 10428.4 prot_P13516 + Stearoyl Coenzyme A (N-C18:0 Coenzyme A) → 7Z-Octadecenoyl Coenzyme A + 2 Water + Nicotinamide Adenine Dinucleotide Phosphate in the cytoplasm. Stearoyl Coenzyme A 9-Desaturase, encoded by Scd1.
- 7Z-Octadecenoyl Coenzyme A + Proton + Malonyl Coenzyme A + 0.533462 prot_D3Z136 → 3-Oxo-9-Cis-Eicosenoyl Coenzyme A + Carbon Dioxide + Coenzyme A in the cytoplasm. Very-Long-Chain 3-Oxoacyl Coenzyme A Synthase, encoded by Elovl5.
- 3-Oxo-9-Cis-Eicosenoyl Coenzyme A + Proton + Nicotinamide Adenine Dinucleotide Phosphate - Reduced + 0.767342 prot_O70503 → 3(S)-Hydroxy-9-Cis-Eicosenoyl Coenzyme A + Nicotinamide Adenine Dinucleotide Phosphate in the cytoplasm. Very-Long-Chain 3-Oxoacyl Coenzyme A Reductase, encoded by Hsd17b12.
- 3(S)-Hydroxy-9-Cis-Eicosenoyl Coenzyme A + 1.27456e-05 prot_Q8K2C9 → Trans,Cis-2,9-Eicosadienoyl Coenzyme A + Water in the cytoplasm. Very-Long-Chain (3R)-3-Hydroxyacyl Coenzyme A Dehydratase, encoded by Hacd3.
- Trans,Cis-2,9-Eicosadienoyl Coenzyme A + Proton + Nicotinamide Adenine Dinucleotide Phosphate - Reduced + 196.451 prot_Q14C44 → 9Z-Eicosenoyl Coenzyme A + Nicotinamide Adenine Dinucleotide Phosphate in the cytoplasm. Very-Long-Chain Enoyl Coenzyme A Reductase, encoded by Tecr.
- 9Z-Eicosenoyl Coenzyme A + Proton + Malonyl Coenzyme A + 0.533462 prot_D3Z136 → 3-Oxo-11Cis-Docosenoyl Coenzyme A + Carbon Dioxide + Coenzyme A in the cytoplasm. Very-Long-Chain 3-Oxoacyl Coenzyme A Synthase, encoded by Elovl5.
- 3-Oxo-11Cis-Docosenoyl Coenzyme A + Proton + Nicotinamide Adenine Dinucleotide Phosphate - Reduced + 0.767342 prot_O70503 → 3(S)-Hydroxy-11Cis-Docosenoyl Coenzyme A + Nicotinamide Adenine Dinucleotide Phosphate in the cytoplasm. Very-Long-Chain 3-Oxoacyl Coenzyme A Reductase, encoded by Hsd17b12.
- 3(S)-Hydroxy-11Cis-Docosenoyl Coenzyme A + 1.27456e-05 prot_Q8K2C9 → Trans,Cis-2,11-Docosadienoyl Coenzyme A + Water in the cytoplasm. Very-Long-Chain (3R)-3-Hydroxyacyl Coenzyme A Dehydratase, encoded by Hacd3.
- Trans,Cis-2,11-Docosadienoyl Coenzyme A + Proton + Nicotinamide Adenine Dinucleotide Phosphate - Reduced + 196.451 prot_Q14C44 → 11Z-Docosenoyl Coenzyme A + Nicotinamide Adenine Dinucleotide Phosphate in the cytoplasm. Very-Long-Chain Enoyl Coenzyme A Reductase, encoded by Tecr.
- Trans,Cis-2,11-Docosadienoyl Coenzyme A + Proton + Nicotinamide Adenine Dinucleotide Phosphate - Reduced + 17.0749 prot_F6V7S2 → 11Z-Docosenoyl Coenzyme A + Nicotinamide Adenine Dinucleotide Phosphate in the cytoplasm. Very-Long-Chain Enoyl Coenzyme A Reductase, encoded by Tecrl.
- 3(S)-Hydroxy-11Cis-Docosenoyl Coenzyme A + 3.35934e-06 prot_Q9CQJ1 → Trans,Cis-2,11-Docosadienoyl Coenzyme A + Water in the cytoplasm. Very-Long-Chain (3R)-3-Hydroxyacyl Coenzyme A Dehydratase, encoded by Higd2a.
- 3(S)-Hydroxy-11Cis-Docosenoyl Coenzyme A + 5.52187e-06 prot_A2AQ81 → Trans,Cis-2,11-Docosadienoyl Coenzyme A + Water in the cytoplasm. Very-Long-Chain (3R)-3-Hydroxyacyl Coenzyme A Dehydratase, encoded by Hacd1.
- 3(S)-Hydroxy-11Cis-Docosenoyl Coenzyme A + 8.04817e-06 prot_A2AKM2 → Trans,Cis-2,11-Docosadienoyl Coenzyme A + Water in the cytoplasm. Very-Long-Chain (3R)-3-Hydroxyacyl Coenzyme A Dehydratase, encoded by Hacd4.
- 3(S)-Hydroxy-11Cis-Docosenoyl Coenzyme A + 8.39303e-06 prot_Q9D3B1 → Trans,Cis-2,11-Docosadienoyl Coenzyme A + Water in the cytoplasm. Very-Long-Chain (3R)-3-Hydroxyacyl Coenzyme A Dehydratase, encoded by Hacd2.
- 9Z-Eicosenoyl Coenzyme A + Proton + Malonyl Coenzyme A + 0.330225 prot_Q4V9V3 → 3-Oxo-11Cis-Docosenoyl Coenzyme A + Carbon Dioxide + Coenzyme A in the cytoplasm. Very-Long-Chain 3-Oxoacyl Coenzyme A Synthase, encoded by Elovl1.
- 9Z-Eicosenoyl Coenzyme A + Proton + Malonyl Coenzyme A + 5.88914 prot_V9GXI2 → 3-Oxo-11Cis-Docosenoyl Coenzyme A + Carbon Dioxide + Coenzyme A in the cytoplasm. Very-Long-Chain 3-Oxoacyl Coenzyme A Synthase, encoded by Elovl4.
- 9Z-Eicosenoyl Coenzyme A + Proton + Malonyl Coenzyme A + 1.28388 prot_A0A498WFQ4 → 3-Oxo-11Cis-Docosenoyl Coenzyme A + Carbon Dioxide + Coenzyme A in the cytoplasm. Very-Long-Chain 3-Oxoacyl Coenzyme A Synthase, encoded by Elovl3.
- 9Z-Eicosenoyl Coenzyme A + Proton + Malonyl Coenzyme A + 49.8912 prot_Q9D2Y9 → 3-Oxo-11Cis-Docosenoyl Coenzyme A + Carbon Dioxide + Coenzyme A in the cytoplasm. Very-Long-Chain 3-Oxoacyl Coenzyme A Synthase, encoded by Elovl7.
- 9Z-Eicosenoyl Coenzyme A + Proton + Malonyl Coenzyme A + 126.465 prot_A0A0G2JGX5 → 3-Oxo-11Cis-Docosenoyl Coenzyme A + Carbon Dioxide + Coenzyme A in the cytoplasm. Very-Long-Chain 3-Oxoacyl Coenzyme A Synthase, encoded by Elovl6.
- 9Z-Eicosenoyl Coenzyme A + Proton + Malonyl Coenzyme A + 1.59537 prot_A0A0R4J1P7 → 3-Oxo-11Cis-Docosenoyl Coenzyme A + Carbon Dioxide + Coenzyme A in the cytoplasm. Very-Long-Chain 3-Oxoacyl Coenzyme A Synthase, encoded by Elovl2.
- Trans,Cis-2,9-Eicosadienoyl Coenzyme A + Proton + Nicotinamide Adenine Dinucleotide Phosphate - Reduced + 17.0749 prot_F6V7S2 → 9Z-Eicosenoyl Coenzyme A + Nicotinamide Adenine Dinucleotide Phosphate in the cytoplasm. Very-Long-Chain Enoyl Coenzyme A Reductase, encoded by Tecrl.
- 3(S)-Hydroxy-9-Cis-Eicosenoyl Coenzyme A + 3.35934e-06 prot_Q9CQJ1 → Trans,Cis-2,9-Eicosadienoyl Coenzyme A + Water in the cytoplasm. Very-Long-Chain (3R)-3-Hydroxyacyl Coenzyme A Dehydratase, encoded by Higd2a.
- 3(S)-Hydroxy-9-Cis-Eicosenoyl Coenzyme A + 5.52187e-06 prot_A2AQ81 → Trans,Cis-2,9-Eicosadienoyl Coenzyme A + Water in the cytoplasm. Very-Long-Chain (3R)-3-Hydroxyacyl Coenzyme A Dehydratase, encoded by Hacd1.
- 3(S)-Hydroxy-9-Cis-Eicosenoyl Coenzyme A + 8.04817e-06 prot_A2AKM2 → Trans,Cis-2,9-Eicosadienoyl Coenzyme A + Water in the cytoplasm. Very-Long-Chain (3R)-3-Hydroxyacyl Coenzyme A Dehydratase, encoded by Hacd4.
- 3(S)-Hydroxy-9-Cis-Eicosenoyl Coenzyme A + 8.39303e-06 prot_Q9D3B1 → Trans,Cis-2,9-Eicosadienoyl Coenzyme A + Water in the cytoplasm. Very-Long-Chain (3R)-3-Hydroxyacyl Coenzyme A Dehydratase, encoded by Hacd2.
- 7Z-Octadecenoyl Coenzyme A + Proton + Malonyl Coenzyme A + 0.330225 prot_Q4V9V3 → 3-Oxo-9-Cis-Eicosenoyl Coenzyme A + Carbon Dioxide + Coenzyme A in the cytoplasm. Very-Long-Chain 3-Oxoacyl Coenzyme A Synthase, encoded by Elovl1.
- 7Z-Octadecenoyl Coenzyme A + Proton + Malonyl Coenzyme A + 5.88914 prot_V9GXI2 → 3-Oxo-9-Cis-Eicosenoyl Coenzyme A + Carbon Dioxide + Coenzyme A in the cytoplasm. Very-Long-Chain 3-Oxoacyl Coenzyme A Synthase, encoded by Elovl4.
- 7Z-Octadecenoyl Coenzyme A + Proton + Malonyl Coenzyme A + 1.28388 prot_A0A498WFQ4 → 3-Oxo-9-Cis-Eicosenoyl Coenzyme A + Carbon Dioxide + Coenzyme A in the cytoplasm. Very-Long-Chain 3-Oxoacyl Coenzyme A Synthase, encoded by Elovl3.
- 7Z-Octadecenoyl Coenzyme A + Proton + Malonyl Coenzyme A + 49.8912 prot_Q9D2Y9 → 3-Oxo-9-Cis-Eicosenoyl Coenzyme A + Carbon Dioxide + Coenzyme A in the cytoplasm. Very-Long-Chain 3-Oxoacyl Coenzyme A Synthase, encoded by Elovl7.
- 7Z-Octadecenoyl Coenzyme A + Proton + Malonyl Coenzyme A + 126.465 prot_A0A0G2JGX5 → 3-Oxo-9-Cis-Eicosenoyl Coenzyme A + Carbon Dioxide + Coenzyme A in the cytoplasm. Very-Long-Chain 3-Oxoacyl Coenzyme A Synthase, encoded by Elovl6.
- 7Z-Octadecenoyl Coenzyme A + Proton + Malonyl Coenzyme A + 1.59537 prot_A0A0R4J1P7 → 3-Oxo-9-Cis-Eicosenoyl Coenzyme A + Carbon Dioxide + Coenzyme A in the cytoplasm. Very-Long-Chain 3-Oxoacyl Coenzyme A Synthase, encoded by Elovl2.
- Proton + Nicotinamide Adenine Dinucleotide Phosphate - Reduced + Oxygen + Stearoyl Coenzyme A (N-C18:0 Coenzyme A) → 7Z-Octadecenoyl Coenzyme A + 2 Water + Nicotinamide Adenine Dinucleotide Phosphate in the cytoplasm. Stearoyl Coenzyme A 9-Desaturase, encoded by Gm8091.
- Proton + Malonyl Coenzyme A + 5.88914 prot_V9GXI2 + Stearoyl Coenzyme A (N-C18:0 Coenzyme A) → 3-Oxoeicosanoyl Coenzyme A + Carbon Dioxide + Coenzyme A in the cytoplasm. RE0565 (EC 2.3.1.199), encoded by Elovl4.
- 3-Oxoeicosanoyl Coenzyme A + Proton + Nicotinamide Adenine Dinucleotide Phosphate - Reduced + 0.910841 prot_standard → 3-Hydroxyeicosanoyl Coenzyme A + Nicotinamide Adenine Dinucleotide Phosphate in the cytoplasm. RE0566, no gene assigned.
- 3-Hydroxyeicosanoyl Coenzyme A + Nicotinamide Adenine Dinucleotide Phosphate + 0.910841 prot_standard → 3-Oxoeicosanoyl Coenzyme A + Proton + Nicotinamide Adenine Dinucleotide Phosphate - Reduced in the cytoplasm. RE0566 (reversible), no gene assigned.
- 3-Hydroxyeicosanoyl Coenzyme A + 0.910841 prot_standard → (2E)-Eicosenoyl Coenzyme A + Water in the cytoplasm. RE0567, no gene assigned.
- (2E)-Eicosenoyl Coenzyme A + Water + 0.910841 prot_standard → 3-Hydroxyeicosanoyl Coenzyme A in the cytoplasm. RE0567 (reversible), no gene assigned.
- (2E)-Eicosenoyl Coenzyme A + Proton + Nicotinamide Adenine Dinucleotide Phosphate - Reduced + 0.0983403 prot_Q569Z0 → Arachidoyl Coenzyme A + Nicotinamide Adenine Dinucleotide Phosphate in the cytoplasm. RE0568, encoded by Rpl14.
- Arachidoyl Coenzyme A + Nicotinamide Adenine Dinucleotide Phosphate + 0.246173 prot_Q569Z0 → (2E)-Eicosenoyl Coenzyme A + Proton + Nicotinamide Adenine Dinucleotide Phosphate - Reduced in the cytoplasm. RE0568 (reversible), encoded by Rpl14.
- Arachidoyl Coenzyme A + Proton + Malonyl Coenzyme A + 3.91031 prot_V9GXI2 → 3-Oxodocosanoyl Coenzyme A + Carbon Dioxide + Coenzyme A in the cytoplasm. RE0569, encoded by Elovl4.
- 3-Oxodocosanoyl Coenzyme A + Proton + Nicotinamide Adenine Dinucleotide Phosphate - Reduced + 0.910841 prot_standard → 3-Hydroxydocosanoyl Coenzyme A + Nicotinamide Adenine Dinucleotide Phosphate in the cytoplasm. RE0570 (EC 1.1.1.330), no gene assigned.
- 3-Hydroxydocosanoyl Coenzyme A + Nicotinamide Adenine Dinucleotide Phosphate + 0.910841 prot_standard → 3-Oxodocosanoyl Coenzyme A + Proton + Nicotinamide Adenine Dinucleotide Phosphate - Reduced in the cytoplasm. RE0570 (reversible) (EC 1.1.1.330), no gene assigned.
- 3-Hydroxydocosanoyl Coenzyme A + 0.910841 prot_standard → (2E)-Docosenoyl Coenzyme A + Water in the cytoplasm. RE0571 (EC 4.2.1.134), no gene assigned.
- (2E)-Docosenoyl Coenzyme A + Proton + Nicotinamide Adenine Dinucleotide Phosphate - Reduced + 196.451 prot_Q14C44 → Docosanoyl Coenzyme A + Nicotinamide Adenine Dinucleotide Phosphate in the cytoplasm. Very-Long-Chain Enoyl Coenzyme A Reductase, encoded by Tecr.
- Docosanoyl Coenzyme A + Proton + Malonyl Coenzyme A + 0.201367 prot_D3Z136 → 3-Oxotetracosanoyl Coenzyme A + Carbon Dioxide + Coenzyme A in the cytoplasm. Very-Long-Chain 3-Oxoacyl Coenzyme A Synthase, encoded by Elovl5.
- 3-Oxotetracosanoyl Coenzyme A + Proton + Nicotinamide Adenine Dinucleotide Phosphate - Reduced + 0.910841 prot_standard → 3-Hydroxytetracosanoyl Coenzyme A + Nicotinamide Adenine Dinucleotide Phosphate in the cytoplasm. RE0574 (EC 1.1.1.330), no gene assigned.
- 3-Hydroxytetracosanoyl Coenzyme A + Nicotinamide Adenine Dinucleotide Phosphate + 0.910841 prot_standard → 3-Oxotetracosanoyl Coenzyme A + Proton + Nicotinamide Adenine Dinucleotide Phosphate - Reduced in the cytoplasm. RE0574 (reversible) (EC 1.1.1.330), no gene assigned.
- 3-Hydroxytetracosanoyl Coenzyme A + 0.910841 prot_standard → (2E)-Tetracosenoyl Coenzyme A + Water in the cytoplasm. RE0575, no gene assigned.
- (2E)-Tetracosenoyl Coenzyme A + Water + 0.910841 prot_standard → 3-Hydroxytetracosanoyl Coenzyme A in the cytoplasm. RE0575 (reversible), no gene assigned.
- (2E)-Tetracosenoyl Coenzyme A + Proton + Nicotinamide Adenine Dinucleotide Phosphate - Reduced + 0.910841 prot_standard → Nicotinamide Adenine Dinucleotide Phosphate + Tetracosanoyl Coenzyme A in the cytoplasm. RE0576C, no gene assigned.
- Proton + Malonyl Coenzyme A + 0.533462 prot_D3Z136 + Tetracosanoyl Coenzyme A → 3-Oxohexacosyl Coenzyme A + Carbon Dioxide + Coenzyme A in the cytoplasm. Very-Long-Chain 3-Oxoacyl Coenzyme A Synthase, encoded by Elovl5.
- 3-Oxohexacosyl Coenzyme A + Proton + Nicotinamide Adenine Dinucleotide Phosphate - Reduced + 0.767342 prot_O70503 → 3-Hydroxyhexacosanoyl Coenzyme A + Nicotinamide Adenine Dinucleotide Phosphate in the cytoplasm. Very-Long-Chain 3-Oxoacyl Coenzyme A Reductase, encoded by Hsd17b12.
- 3-Hydroxyhexacosanoyl Coenzyme A + 1.27456e-05 prot_Q8K2C9 → (2E)-Hexacosenoyl Coenzyme A + Water in the cytoplasm. Very-Long-Chain (3R)-3-Hydroxyacyl Coenzyme A Dehydratase, encoded by Hacd3.
- (2E)-Hexacosenoyl Coenzyme A + Proton + Nicotinamide Adenine Dinucleotide Phosphate - Reduced + 196.451 prot_Q14C44 → Hexacosanoyl Coenzyme A + Nicotinamide Adenine Dinucleotide Phosphate in the cytoplasm. Very-Long-Chain Enoyl Coenzyme A Reductase, encoded by Tecr.
- (2E)-Hexacosenoyl Coenzyme A + Proton + Nicotinamide Adenine Dinucleotide Phosphate - Reduced + 17.0749 prot_F6V7S2 → Hexacosanoyl Coenzyme A + Nicotinamide Adenine Dinucleotide Phosphate in the cytoplasm. Very-Long-Chain Enoyl Coenzyme A Reductase, encoded by Tecrl.
- 3-Hydroxyhexacosanoyl Coenzyme A + 3.35934e-06 prot_Q9CQJ1 → (2E)-Hexacosenoyl Coenzyme A + Water in the cytoplasm. Very-Long-Chain (3R)-3-Hydroxyacyl Coenzyme A Dehydratase, encoded by Higd2a.
- 3-Hydroxyhexacosanoyl Coenzyme A + 5.52187e-06 prot_A2AQ81 → (2E)-Hexacosenoyl Coenzyme A + Water in the cytoplasm. Very-Long-Chain (3R)-3-Hydroxyacyl Coenzyme A Dehydratase, encoded by Hacd1.
- 3-Hydroxyhexacosanoyl Coenzyme A + 8.04817e-06 prot_A2AKM2 → (2E)-Hexacosenoyl Coenzyme A + Water in the cytoplasm. Very-Long-Chain (3R)-3-Hydroxyacyl Coenzyme A Dehydratase, encoded by Hacd4.
- 3-Hydroxyhexacosanoyl Coenzyme A + 8.39303e-06 prot_Q9D3B1 → (2E)-Hexacosenoyl Coenzyme A + Water in the cytoplasm. Very-Long-Chain (3R)-3-Hydroxyacyl Coenzyme A Dehydratase, encoded by Hacd2.
- Proton + Malonyl Coenzyme A + 0.330225 prot_Q4V9V3 + Tetracosanoyl Coenzyme A → 3-Oxohexacosyl Coenzyme A + Carbon Dioxide + Coenzyme A in the cytoplasm. Very-Long-Chain 3-Oxoacyl Coenzyme A Synthase, encoded by Elovl1.
- Proton + Malonyl Coenzyme A + 5.88914 prot_V9GXI2 + Tetracosanoyl Coenzyme A → 3-Oxohexacosyl Coenzyme A + Carbon Dioxide + Coenzyme A in the cytoplasm. Very-Long-Chain 3-Oxoacyl Coenzyme A Synthase, encoded by Elovl4.
- Proton + Malonyl Coenzyme A + 1.28388 prot_A0A498WFQ4 + Tetracosanoyl Coenzyme A → 3-Oxohexacosyl Coenzyme A + Carbon Dioxide + Coenzyme A in the cytoplasm. Very-Long-Chain 3-Oxoacyl Coenzyme A Synthase, encoded by Elovl3.
- Proton + Malonyl Coenzyme A + 49.8912 prot_Q9D2Y9 + Tetracosanoyl Coenzyme A → 3-Oxohexacosyl Coenzyme A + Carbon Dioxide + Coenzyme A in the cytoplasm. Very-Long-Chain 3-Oxoacyl Coenzyme A Synthase, encoded by Elovl7.
- Proton + Malonyl Coenzyme A + 126.465 prot_A0A0G2JGX5 + Tetracosanoyl Coenzyme A → 3-Oxohexacosyl Coenzyme A + Carbon Dioxide + Coenzyme A in the cytoplasm. Very-Long-Chain 3-Oxoacyl Coenzyme A Synthase, encoded by Elovl6.
- Proton + Malonyl Coenzyme A + 1.59537 prot_A0A0R4J1P7 + Tetracosanoyl Coenzyme A → 3-Oxohexacosyl Coenzyme A + Carbon Dioxide + Coenzyme A in the cytoplasm. Very-Long-Chain 3-Oxoacyl Coenzyme A Synthase, encoded by Elovl2.
- Nicotinamide Adenine Dinucleotide Phosphate + 0.910841 prot_standard + Tetracosanoyl Coenzyme A → (2E)-Tetracosenoyl Coenzyme A + Proton + Nicotinamide Adenine Dinucleotide Phosphate - Reduced in the cytoplasm. RE0576C (reversible), no gene assigned.
- Water + 0.145987 prot_B2RTE4 + Tetracosanoyl Coenzyme A → Coenzyme A + Proton + Lignocerate in the cytoplasm. Palmitoyl Coenzyme A Hydrolase, encoded by Acot6.
- Coenzyme A + Proton + Lignocerate + 2.2335 prot_B2RTE4 → Water + Tetracosanoyl Coenzyme A in the cytoplasm. Palmitoyl Coenzyme A Hydrolase (reversible), encoded by Acot6.
- Water + 0.0973861 prot_A0A1Y7VMZ4 + Tetracosanoyl Coenzyme A → Coenzyme A + Proton + Lignocerate in the cytoplasm. Palmitoyl Coenzyme A Hydrolase, encoded by Acot3.
- Coenzyme A + Proton + Lignocerate + 0.565396 prot_A0A1Y7VMZ4 → Water + Tetracosanoyl Coenzyme A in the cytoplasm. Palmitoyl Coenzyme A Hydrolase (reversible), encoded by Acot3.
- Water + 0.145091 prot_Q91X34 + Tetracosanoyl Coenzyme A → Coenzyme A + Proton + Lignocerate in the cytoplasm. Palmitoyl Coenzyme A Hydrolase, encoded by Baat.
- Coenzyme A + Proton + Lignocerate + 0.145091 prot_Q91X34 → Water + Tetracosanoyl Coenzyme A in the cytoplasm. Palmitoyl Coenzyme A Hydrolase (reversible), encoded by Baat.
- Docosanoyl Coenzyme A + Proton + Malonyl Coenzyme A + 0.330225 prot_Q4V9V3 → 3-Oxotetracosanoyl Coenzyme A + Carbon Dioxide + Coenzyme A in the cytoplasm. Very-Long-Chain 3-Oxoacyl Coenzyme A Synthase, encoded by Elovl1.
- Docosanoyl Coenzyme A + Proton + Malonyl Coenzyme A + 3.84127 prot_V9GXI2 → 3-Oxotetracosanoyl Coenzyme A + Carbon Dioxide + Coenzyme A in the cytoplasm. Very-Long-Chain 3-Oxoacyl Coenzyme A Synthase, encoded by Elovl4.
- Docosanoyl Coenzyme A + Proton + Malonyl Coenzyme A + 1.28388 prot_A0A498WFQ4 → 3-Oxotetracosanoyl Coenzyme A + Carbon Dioxide + Coenzyme A in the cytoplasm. Very-Long-Chain 3-Oxoacyl Coenzyme A Synthase, encoded by Elovl3.
- Docosanoyl Coenzyme A + Proton + Malonyl Coenzyme A + 24.8191 prot_Q9D2Y9 → 3-Oxotetracosanoyl Coenzyme A + Carbon Dioxide + Coenzyme A in the cytoplasm. Very-Long-Chain 3-Oxoacyl Coenzyme A Synthase, encoded by Elovl7.
- Docosanoyl Coenzyme A + Proton + Malonyl Coenzyme A + 62.2072 prot_A0A0G2JGX5 → 3-Oxotetracosanoyl Coenzyme A + Carbon Dioxide + Coenzyme A in the cytoplasm. Very-Long-Chain 3-Oxoacyl Coenzyme A Synthase, encoded by Elovl6.
- Docosanoyl Coenzyme A + Proton + Malonyl Coenzyme A + 0.649652 prot_A0A0R4J1P7 → 3-Oxotetracosanoyl Coenzyme A + Carbon Dioxide + Coenzyme A in the cytoplasm. Very-Long-Chain 3-Oxoacyl Coenzyme A Synthase, encoded by Elovl2.
- Docosanoyl Coenzyme A + Water + 3.7293 prot_B2RTE4 → Coenzyme A + Docosanoic Acid + Proton in the cytoplasm. Palmitoyl Coenzyme A Hydrolase, encoded by Acot6.
- Coenzyme A + Docosanoic Acid + Proton + 2.2335 prot_B2RTE4 → Docosanoyl Coenzyme A + Water in the cytoplasm. Palmitoyl Coenzyme A Hydrolase (reversible), encoded by Acot6.
- Docosanoyl Coenzyme A + Water + 2.70461 prot_A0A1Y7VMZ4 → Coenzyme A + Docosanoic Acid + Proton in the cytoplasm. Palmitoyl Coenzyme A Hydrolase, encoded by Acot3.
- Coenzyme A + Docosanoic Acid + Proton + 0.565396 prot_A0A1Y7VMZ4 → Docosanoyl Coenzyme A + Water in the cytoplasm. Palmitoyl Coenzyme A Hydrolase (reversible), encoded by Acot3.
- Docosanoyl Coenzyme A + Water + 0.145091 prot_Q91X34 → Coenzyme A + Docosanoic Acid + Proton in the cytoplasm. Palmitoyl Coenzyme A Hydrolase, encoded by Baat.
- Coenzyme A + Docosanoic Acid + Proton + 0.145091 prot_Q91X34 → Docosanoyl Coenzyme A + Water in the cytoplasm. Palmitoyl Coenzyme A Hydrolase (reversible), encoded by Baat.
- (2E)-Docosenoyl Coenzyme A + Proton + Nicotinamide Adenine Dinucleotide Phosphate - Reduced + 17.0749 prot_F6V7S2 → Docosanoyl Coenzyme A + Nicotinamide Adenine Dinucleotide Phosphate in the cytoplasm. Very-Long-Chain Enoyl Coenzyme A Reductase, encoded by Tecrl.
- (2E)-Docosenoyl Coenzyme A + Water + 0.910841 prot_standard → 3-Hydroxydocosanoyl Coenzyme A in the cytoplasm. RE0571 (reversible) (EC 4.2.1.134), no gene assigned.
- Arachidoyl Coenzyme A + Proton + Malonyl Coenzyme A + 60.5702 prot_A0A0G2JGX5 → 3-Oxodocosanoyl Coenzyme A + Carbon Dioxide + Coenzyme A in the cytoplasm. RE0569, encoded by Elovl6.
- Arachidoyl Coenzyme A + Proton + Malonyl Coenzyme A + 0.196702 prot_D3Z136 → 3-Oxodocosanoyl Coenzyme A + Carbon Dioxide + Coenzyme A in the cytoplasm. RE0569, encoded by Elovl5.
- Arachidoyl Coenzyme A + Proton + Malonyl Coenzyme A + 0.647406 prot_A0A0R4J1P7 → 3-Oxodocosanoyl Coenzyme A + Carbon Dioxide + Coenzyme A in the cytoplasm. RE0569, encoded by Elovl2.
- Arachidoyl Coenzyme A + Water + 3.50948 prot_B2RTE4 → Arachidic Acid + Coenzyme A + Proton in the cytoplasm. Palmitoyl Coenzyme A Hydrolase, encoded by Acot6.
- Arachidic Acid + Coenzyme A + Proton + 2.2335 prot_B2RTE4 → Arachidoyl Coenzyme A + Water in the cytoplasm. Palmitoyl Coenzyme A Hydrolase (reversible), encoded by Acot6.
- Arachidoyl Coenzyme A + Water + 2.40446 prot_A0A1Y7VMZ4 → Arachidic Acid + Coenzyme A + Proton in the cytoplasm. Palmitoyl Coenzyme A Hydrolase, encoded by Acot3.
- Arachidic Acid + Coenzyme A + Proton + 0.565396 prot_A0A1Y7VMZ4 → Arachidoyl Coenzyme A + Water in the cytoplasm. Palmitoyl Coenzyme A Hydrolase (reversible), encoded by Acot3.
- Arachidoyl Coenzyme A + Water + 0.145091 prot_Q91X34 → Arachidic Acid + Coenzyme A + Proton in the cytoplasm. Palmitoyl Coenzyme A Hydrolase, encoded by Baat.
- Arachidic Acid + Coenzyme A + Proton + 0.145091 prot_Q91X34 → Arachidoyl Coenzyme A + Water in the cytoplasm. Palmitoyl Coenzyme A Hydrolase (reversible), encoded by Baat.